One subsystem of Path2Models BMID000000142132, a genome-scale metabolic model of Escherichia coli O78:H11 (strain H10407 / ETEC): 13 reactions and 17 genes.
The model assigns no subsystems; reactions are grouped by the KEGG pathway of their KEGG reaction, so a group may be only a fragment of its pathway. Arrows are two-way because the pipeline did not curate directions.

- 2 H(+) + 3 H2O + 3 NADP(+) + hydrogen selenide ⇌ 5 H(+) + selenous acid + 3 NADPH in the intracellular. Hydrogen selenide:NADP+ oxidoreductase (EC 1.8.1.2, 1.8.1.9), encoded by ETEC_0956.
- selenic acid + AH2 ⇌ selenous acid + H2O + an oxidized electron acceptor in the intracellular. selenite:reduced acceptor oxidoreductase (EC 1.97.1.9), encoded by ETEC_1621 or ETEC_1622 or ETEC_3072 or ETEC_3074 or ETEC_3075.
- H(+) + L-alanine zwitterion + an oxidized electron acceptor + hydrogen selenide ⇌ AH2 + L-selenocysteine zwitterion in the intracellular. L-selenocysteine selenide-lyase (L-alanine-forming) (EC 4.4.1.16), encoded by ETEC_1713.
- H(+) + O-phosphonato-L-homoserine(2-) + L-selenocysteine zwitterion ⇌ H(+) + L-selenocystathionine + phosphate in the intracellular. O-phosphorylhomoserine:selenocysteine Se-(3-amino-3-carboxypropyl)transferase (EC 2.5.1.-, 2.5.1.48), encoded by ETEC_4208.
- H(+) + L-selenocystathionine + succinate(2-) ⇌ L-selenocysteine zwitterion + O-succinyl-L-homoserinate(1-) in the intracellular. O4-succinyl-L-homoserine:L-selenocysteine Se-(3-amino-3-carboxypropyl)transferase (EC 2.5.1.48), encoded by ETEC_4208.
- 2 H(+) + NH4(+) + pyruvate + selenohomocysteine ⇌ 2 H(+) + L-selenocystathionine + H2O in the intracellular. Selenocystathionine L-homocysteine-lyase (deaminating) (EC 4.4.1.8), encoded by ETEC_1656 or ETEC_3280.
- H2O + ATP + hydrogen selenide ⇌ H(+) + selenophosphate + AMP + phosphate in the intracellular. ATP:selenide, water phosphotransferase (EC 2.7.9.3), encoded by ETEC_1796.
- H(+) + phosphate + L-selenocysteinyl-tRNA(Sec) ⇌ selenophosphate + L-seryl-tRNA(Sec) in the intracellular. selenophosphate:L-seryl-tRNASec selenium transferase (EC 2.9.1.1), encoded by ETEC_3835.
- 2 H(+) + selenic acid + ATP ⇌ 2 H(+) + diphosphate(3-) + adenosine 5'-phosphoselenate in the intracellular. ATP:selenate adenylyltransferase (EC 2.7.7.4), encoded by ETEC_2942 or ETEC_2943.
- diphosphate(3-) + AMP + Sem-tRNA(Met) ⇌ L-selenomethionine + ATP + tRNA(Met) in the intracellular. Selenomethionine:tRNAMet ligase (AMP-forming) (EC 6.1.1.10), encoded by ETEC_2252.
- 5 H(+) + L-selenomethionine + tetrahydropteroyltri-L-glutamate(4-) ⇌ 5 H(+) + selenohomocysteine + 5-methyltetrahydropteroyltri-L-glutamate(4-) in the intracellular. 5-methyltetrahydropteroyltri-L-glutamate:L-selenohomocysteine Se-methyltransferase (EC 2.1.1.13, 2.1.1.14), encoded by ETEC_4106 or ETEC_4274.
- H2O + Se-methyl-L-selenocysteine zwitterion ⇌ NH4(+) + pyruvate + methylselenol in the intracellular. Se-methyl-L-selenocysteine methaneselenol-lyase (deaminating; pyruvate-forming) (EC 4.4.1.16), encoded by ETEC_1713.
- 2 H2O + 2 NADP(+) + methylselenol ⇌ 2 H(+) + Methylselenic acid + 2 NADPH in the intracellular. methaneselenol:NADP+ oxidoreductase (EC 1.8.1.9), encoded by ETEC_0956.

Genes: ETEC_0956, ETEC_1796, ETEC_2252, ETEC_1621, ETEC_1622, ETEC_3072, ETEC_3074, ETEC_3075, ETEC_4208, ETEC_1713, ETEC_2942, ETEC_2943, ETEC_3835, ETEC_1656, ETEC_3280, ETEC_4106, ETEC_4274

Subsystem: Selenocompound metabolism